Pathway: Metabolic pathways - Helicobacter pylori 83 (part 3 of 4)
KEGG pathway hpx01100
Organism: Helicobacter pylori 83 (Prokaryotes > Bacteria > Campylobacterota > Helicobacter)
Derived from the reference map by orthology, which does not show that the pathway is active here.

C5 isoprenoid biosynthesis, non-mevalonate pathway (module M00096, partly present):
5) 2-Phospho-4-(cytidine 5'-diphospho)-2-C-methyl-D-erythritol <=> 2-C-Methyl-D-erythritol 2,4-cyclodiphosphate. 2-Phospho-4-(cytidine 5'-diphospho)-2-C-methyl-D-erythritol <=> 2-C-Methyl-D-erythritol 2,4-cyclodiphosphate + CMP (R05637, EC 4.6.1.12). Catalysed by 2-C-methyl-D-erythritol 4-phosphate cytidylyltransferase / 2-C-methyl-D-erythritol 2,4-cyclodiphosphate synthase: ispD.
6) 2-C-Methyl-D-erythritol 2,4-cyclodiphosphate <=> 1-Hydroxy-2-methyl-2-butenyl 4-diphosphate. 2-C-Methyl-D-erythritol 2,4-cyclodiphosphate + 2 Reduced ferredoxin <=> 1-Hydroxy-2-methyl-2-butenyl 4-diphosphate + H2O + 2 Oxidized ferredoxin (R08689, EC 1.17.7.1). Catalysed by (E)-4-hydroxy-3-methylbut-2-enyl-diphosphate synthase: ispG (HMPREF0462_0786). Alternatively: 1-Hydroxy-2-methyl-2-butenyl 4-diphosphate + H2O + Oxidized flavodoxin <=> 2-C-Methyl-D-erythritol 2,4-cyclodiphosphate + Reduced flavodoxin (R10859, EC 1.17.7.3). Catalysed by (E)-4-hydroxy-3-methylbut-2-enyl-diphosphate synthase: ispG.
7) 1-Hydroxy-2-methyl-2-butenyl 4-diphosphate <=> Isopentenyl diphosphate. 1-Hydroxy-2-methyl-2-butenyl 4-diphosphate + 2 Reduced ferredoxin + 2 H+ <=> Isopentenyl diphosphate + 2 Oxidized ferredoxin + H2O (R05884, EC 1.17.7.4). Catalysed by 4-hydroxy-3-methylbut-2-en-1-yl diphosphate reductase: ispH (HMPREF0462_1068).
8) Isopentenyl diphosphate <=> Dimethylallyl diphosphate. Reaction R01123. No gene is listed for this step.

Valine/isoleucine biosynthesis, pyruvate => valine / 2-oxobutanoate => isoleucine (module M00019, partly present):
1) Pyruvate <=> (S)-2-Acetolactate. Reaction R00226. No gene is listed for this step.
2) (S)-2-Acetolactate <=> 3-Hydroxy-3-methyl-2-oxobutanoic acid (R05071, EC 1.1.1.86). Catalysed by ketol-acid reductoisomerase: ilvC (HMPREF0462_0388).
3) 3-Hydroxy-3-methyl-2-oxobutanoic acid => (R)-2,3-Dihydroxy-3-methylbutanoate. (R)-2,3-Dihydroxy-3-methylbutanoate + NADP+ <=> 3-Hydroxy-3-methyl-2-oxobutanoic acid + NADPH + H+ (R04440, EC 1.1.1.86). Catalysed by ketol-acid reductoisomerase: ilvC.
  Alternative to steps 2-3: (S)-2-Acetolactate => (R)-2,3-Dihydroxy-3-methylbutanoate. (R)-2,3-Dihydroxy-3-methylbutanoate + NADP+ <=> (S)-2-Acetolactate + NADPH + H+ (R04439, EC 1.1.1.86). Catalysed by ketol-acid reductoisomerase: ilvC.
4) (R)-2,3-Dihydroxy-3-methylbutanoate <=> 3-Methyl-2-oxobutanoic acid. Reaction R04441. No gene is listed for this step.
5) 3-Methyl-2-oxobutanoic acid <=> L-Valine. L-Valine + 2-Oxoglutarate <=> 3-Methyl-2-oxobutanoic acid + L-Glutamate (R01214, EC 2.6.1.42). Catalysed by branched-chain amino acid aminotransferase: ilvE (HMPREF0462_1449).
6) New starting compound: 2-Oxobutanoate <=> (S)-2-Aceto-2-hydroxybutanoate. Reaction R08648. No gene is listed for this step.
7) (S)-2-Aceto-2-hydroxybutanoate <=> (R)-3-Hydroxy-3-methyl-2-oxopentanoate (R05069, EC 1.1.1.86). Catalysed by ketol-acid reductoisomerase: ilvC.
8) (R)-3-Hydroxy-3-methyl-2-oxopentanoate => (R)-2,3-Dihydroxy-3-methylpentanoate. (R)-2,3-Dihydroxy-3-methylpentanoate + NADP+ <=> (R)-3-Hydroxy-3-methyl-2-oxopentanoate + NADPH + H+ (R05068, EC 1.1.1.86). Catalysed by ketol-acid reductoisomerase: ilvC.
9) (R)-2,3-Dihydroxy-3-methylpentanoate <=> (S)-3-Methyl-2-oxopentanoic acid. Reaction R05070. No gene is listed for this step.
10) (S)-3-Methyl-2-oxopentanoic acid <=> L-Isoleucine. L-Isoleucine + 2-Oxoglutarate <=> (S)-3-Methyl-2-oxopentanoic acid + L-Glutamate (R02199, EC 2.6.1.42). Catalysed by branched-chain amino acid aminotransferase: ilvE.

De novo pyrimidine biosynthesis, glutamine (+ PRPP) => UMP (module M00051, partly present):
1) L-Glutamine <=> Carbamoyl phosphate. 2 ATP + L-Glutamine + HCO3- + H2O <=> 2 ADP + Orthophosphate + L-Glutamate + Carbamoyl phosphate (R00575, EC 6.3.5.5). Catalysed by carbamoyl-phosphate synthase large subunit: carB (HMPREF0462_0970); carbamoyl-phosphate synthase small subunit: carA (HMPREF0462_1251).
2) Carbamoyl phosphate <=> N-Carbamoyl-L-aspartate. Carbamoyl phosphate + L-Aspartate <=> Orthophosphate + N-Carbamoyl-L-aspartate (R01397, EC 2.1.3.2). Catalysed by aspartate carbamoyltransferase catalytic subunit: pyrB (HMPREF0462_0422).
3) N-Carbamoyl-L-aspartate <=> (S)-Dihydroorotate. (S)-Dihydroorotate + H2O <=> N-Carbamoyl-L-aspartate (R01993, EC 3.5.2.3). Catalysed by dihydroorotase: HMPREF0462_0319, pyrC (HMPREF0462_0835).
4) (S)-Dihydroorotate <=> Orotate. (S)-Dihydroorotate + Quinone <=> Orotate + Hydroquinone (R01868, EC 1.3.5.2). Catalysed by dihydroorotate dehydrogenase: pyrD (HMPREF0462_0496).
5) Orotate + 5-Phospho-alpha-D-ribose 1-diphosphate <=> Orotidine 5'-phosphate. Orotidine 5'-phosphate + Diphosphate <=> Orotate + 5-Phospho-alpha-D-ribose 1-diphosphate (R01870, EC 2.4.2.10). Catalysed by orotate phosphoribosyltransferase: pyrE (HMPREF0462_1273).
6) Orotidine 5'-phosphate <=> UMP. Orotidine 5'-phosphate <=> UMP + CO2 (R00965, EC 4.1.1.23). Catalysed by orotidine-5'-phosphate decarboxylase: pyrF (HMPREF0462_0005).

NAD biosynthesis, aspartate => quinolinate => NAD (module M00115, partly present):
1) L-Aspartate <=> Iminoaspartate. Reaction R00481 or R07410 or R07407. No gene is listed for this step.
2) Iminoaspartate <=> Quinolinate. Quinolinate + 2 H2O + Orthophosphate <=> Iminoaspartate + Glycerone phosphate (R04292, EC 2.5.1.72). Catalysed by quinolinate synthase: nadA (HMPREF0462_0050).
3) Quinolinate <=> Nicotinate D-ribonucleotide. Nicotinate D-ribonucleotide + Diphosphate + CO2 <=> Quinolinate + 5-Phospho-alpha-D-ribose 1-diphosphate (R03348, EC 2.4.2.19). Catalysed by nicotinate-nucleotide pyrophosphorylase (carboxylating): nadC (HMPREF0462_0051).
4) Nicotinate D-ribonucleotide <=> Deamino-NAD+. ATP + Nicotinate D-ribonucleotide <=> Diphosphate + Deamino-NAD+ (R03005, EC 2.7.7.18). Catalysed by nicotinate-nucleotide adenylyltransferase: HMPREF0462_1350.
5) Deamino-NAD+ <=> NAD+. ATP + Deamino-NAD+ + Ammonia <=> AMP + Diphosphate + NAD+ (R00189, EC 6.3.1.5). Catalysed by NAD+ synthase: nadE (HMPREF0462_0387).

Pantothenate biosynthesis, valine/L-aspartate => pantothenate (module M00119, partly present):
1) L-Valine <=> 3-Methyl-2-oxobutanoic acid. Reaction R01214 (ilvE), as in step 5 of module M00019.
2) 3-Methyl-2-oxobutanoic acid <=> 2-Dehydropantoate. 5,10-Methylenetetrahydrofolate + 3-Methyl-2-oxobutanoic acid + H2O <=> Tetrahydrofolate + 2-Dehydropantoate (R01226, EC 2.1.2.11). Catalysed by 3-methyl-2-oxobutanoate hydroxymethyltransferase: panB (HMPREF0462_0448).
3) 2-Dehydropantoate <=> (R)-Pantoate. Reaction R02472. No gene is listed for this step.
4) New starting compound: L-Aspartate <=> beta-Alanine. L-Aspartate <=> beta-Alanine + CO2 (R00489, EC 4.1.1.11). Catalysed by aspartate 1-decarboxylase: panD (HMPREF0462_1368).
5) (R)-Pantoate + beta-Alanine <=> Pantothenate. ATP + (R)-Pantoate + beta-Alanine <=> AMP + Diphosphate + Pantothenate (R02473, EC 6.3.2.1). Catalysed by pantoate--beta-alanine ligase: panC (HMPREF0462_0006).

Molybdenum cofactor biosynthesis, GTP => molybdenum cofactor (module M00880, partly present):
1) GTP <=> (8S)-3',8-Cyclo-7,8-dihydroguanosine 5'-triphosphate. GTP + S-Adenosyl-L-methionine + Reduced acceptor <=> (8S)-3',8-Cyclo-7,8-dihydroguanosine 5'-triphosphate + 5'-Deoxyadenosine + L-Methionine + Acceptor (R09394, EC 4.1.99.22). Catalysed by GTP 3',8-cyclase: HMPREF0462_0640.
2) (8S)-3',8-Cyclo-7,8-dihydroguanosine 5'-triphosphate <=> Precursor Z. (8S)-3',8-Cyclo-7,8-dihydroguanosine 5'-triphosphate + H2O <=> Precursor Z + Diphosphate (R11372, EC 4.6.1.17). Catalysed by cyclic pyranopterin monophosphate synthase: moaC (HMPREF0462_0611).
3) Precursor Z <=> Molybdopterin. Precursor Z + 2 Thiocarboxy-[sulfur-carrier protein] <=> Molybdopterin + 2 Sulfur-carrier protein (R09395, EC 2.8.1.12). Catalysed by molybdopterin synthase catalytic subunit: HMPREF0462_0609.
4) Molybdopterin <=> Adenylated molybdopterin. ATP + Molybdopterin <=> Diphosphate + Adenylated molybdopterin (R09726, EC 2.7.7.75). Catalysed by molybdopterin adenylyltransferase: HMPREF0462_0610.
5) Adenylated molybdopterin <=> Molybdoenzyme molybdenum cofactor. Reaction R09735. No gene is listed for this step.

Tyrosine biosynthesis, chorismate => HPP => tyrosine (module M00025, partly present):
1) Chorismate <=> Prephenate (R01715, EC 5.4.99.5). Catalysed by chorismate mutase: HMPREF0462_0348.
2) Prephenate <=> 3-(4-Hydroxyphenyl)pyruvate. Prephenate + NAD+ <=> 3-(4-Hydroxyphenyl)pyruvate + CO2 + NADH + H+ (R01728, EC 1.3.1.12). Catalysed by prephenate dehydrogenase: HMPREF0462_0027.
3) 3-(4-Hydroxyphenyl)pyruvate <=> L-Tyrosine. L-Tyrosine + 2-Oxoglutarate <=> 3-(4-Hydroxyphenyl)pyruvate + L-Glutamate (R00734, EC 2.6.1.1). Catalysed by aspartate aminotransferase: HMPREF0462_0731.

C1-unit interconversion, prokaryotes (module M00140, partly present):
1) Tetrahydrofolate <=> 5,10-Methylenetetrahydrofolate. 5,10-Methylenetetrahydrofolate + Glycine + H2O <=> Tetrahydrofolate + L-Serine (R00945, EC 2.1.2.1). Catalysed by glycine hydroxymethyltransferase: glyA (HMPREF0462_0238).
2) 5,10-Methylenetetrahydrofolate <=> 5,10-Methenyltetrahydrofolate. 5,10-Methylenetetrahydrofolate + NADP+ <=> 5,10-Methenyltetrahydrofolate + NADPH (R01220, EC 1.5.1.5). Catalysed by methylenetetrahydrofolate dehydrogenase (NADP+) / methenyltetrahydrofolate cyclohydrolase: folD (HMPREF0462_0839).
3) 5,10-Methenyltetrahydrofolate <=> 10-Formyltetrahydrofolate. 5,10-Methenyltetrahydrofolate + H2O <=> 10-Formyltetrahydrofolate + H+ (R01655, EC 3.5.4.9). Catalysed by methylenetetrahydrofolate dehydrogenase (NADP+) / methenyltetrahydrofolate cyclohydrolase: folD.
4) 10-Formyltetrahydrofolate <=> Tetrahydrofolate. Reaction R00943. No gene is listed for this step.

GDP-D-Rha4N biosynthesis, Fru-6P => GDP-D-Rha4N (module M01006, partly present):
1) D-Fructose 6-phosphate <=> D-Mannose 6-phosphate. Reaction R00772. No gene is listed for this step.
2) D-Mannose 6-phosphate <=> D-Mannose 1-phosphate (R01818, EC 5.4.2.8). Catalysed by phosphomannomutase / phosphoglucomutase: HMPREF0462_1291.
3) D-Mannose 1-phosphate <=> GDP-mannose. GTP + D-Mannose 1-phosphate <=> Diphosphate + GDP-mannose (R00885, EC 2.7.7.13). Catalysed by mannose-1-phosphate guanylyltransferase: HMPREF0462_1361.
4) GDP-mannose <=> GDP-4-dehydro-6-deoxy-D-mannose. Reaction R00888 (gmd), as in step 1 of module M01016.
5) GDP-4-dehydro-6-deoxy-D-mannose <=> GDP-4-amino-4,6-dideoxy-alpha-D-mannose. Reaction R10460. No gene is listed for this step.

Serine biosynthesis, glycerate-3P => serine (module M00020, partly present):
1) 3-Phospho-D-glycerate <=> 3-Phosphonooxypyruvate. 3-Phospho-D-glycerate + NAD+ <=> 3-Phosphonooxypyruvate + NADH + H+ (R01513, EC 1.1.1.95). Catalysed by D-3-phosphoglycerate dehydrogenase / 2-oxoglutarate reductase: serA (HMPREF0462_1071).
2) 3-Phosphonooxypyruvate <=> O-Phospho-L-serine. Reaction R04173. No gene is listed for this step.
3) O-Phospho-L-serine <=> L-Serine. O-Phospho-L-serine + H2O <=> L-Serine + Orthophosphate (R00582, EC 3.1.3.3). Catalysed by phosphoserine phosphatase: serB (HMPREF0462_0711).

C10-C20 isoprenoid biosynthesis, bacteria (module M00364, partly present):
1) Dimethylallyl diphosphate + Isopentenyl diphosphate <=> Geranyl diphosphate. Dimethylallyl diphosphate + Isopentenyl diphosphate <=> Diphosphate + Geranyl diphosphate (R01658, EC 2.5.1.1). Catalysed by farnesyl diphosphate synthase: HMPREF0462_0981.
2) Geranyl diphosphate + Isopentenyl diphosphate <=> trans,trans-Farnesyl diphosphate. Geranyl diphosphate + Isopentenyl diphosphate <=> Diphosphate + trans,trans-Farnesyl diphosphate (R02003, EC 2.5.1.10). Catalysed by farnesyl diphosphate synthase: HMPREF0462_0981.
3) trans,trans-Farnesyl diphosphate + Isopentenyl diphosphate <=> Geranylgeranyl diphosphate. Reaction R02061. No gene is listed for this step.

Methionine degradation (module M00035, partly present):
1) L-Methionine <=> S-Adenosyl-L-methionine. Orthophosphate + Diphosphate + S-Adenosyl-L-methionine <=> ATP + L-Methionine + H2O (R00177, EC 2.5.1.6). Catalysed by S-adenosylmethionine synthetase: metK (HMPREF0462_0250).
2) S-Adenosyl-L-methionine <=> S-Adenosyl-L-homocysteine. S-Adenosyl-L-methionine + DNA cytosine <=> S-Adenosyl-L-homocysteine + 5-Methylcytosine in DNA (R04858, EC 2.1.1.37). Catalysed by DNA (cytosine-5)-methyltransferase 1: dcm (HMPREF0462_0065), banIM (HMPREF0462_0748), dcm (HMPREF0462_1132), dcm (HMPREF0462_1555).
3) S-Adenosyl-L-homocysteine <=> L-Homocysteine. Reaction R00192. No gene is listed for this step.
4) L-Serine + L-Homocysteine <=> L-Cystathionine. Reaction R01290. No gene is listed for this step.

Polyamine biosynthesis, arginine => agmatine => putrescine => spermidine (module M00133, partly present):
1) L-Arginine <=> Agmatine. L-Arginine <=> Agmatine + CO2 (R00566, EC 4.1.1.19). Catalysed by arginine decarboxylase: speA (HMPREF0462_1047).
2) Agmatine <=> Putrescine. Reaction R01157. No gene is listed for this step.
3) New starting compound: S-Adenosyl-L-methionine <=> S-Adenosylmethioninamine. Reaction R00178. No gene is listed for this step.
4) S-Adenosylmethioninamine + Putrescine <=> Spermidine. S-Adenosylmethioninamine + Putrescine <=> 5'-Methylthioadenosine + Spermidine (R01920, EC 2.5.1.16). Catalysed by spermidine synthase: speE (HMPREF0462_0574).

Guanine ribonucleotide degradation, GMP => Urate (module M00959, partly present):
1) GMP <=> Guanosine. GMP + H2O <=> Guanosine + Orthophosphate (R01227, EC 3.1.3.5). Catalysed by 5'/3'-nucleotidase: surE (HMPREF0462_0982).
2) Guanosine <=> Guanine. Guanosine + Orthophosphate <=> Guanine + alpha-D-Ribose 1-phosphate (R02147, EC 2.4.2.1). Catalysed by purine-nucleoside phosphorylase: deoD (HMPREF0462_1191).
3) Guanine <=> Xanthine. Reaction R01676. No gene is listed for this step.
4) Xanthine <=> Urate. Reaction R02103 or R02107. No gene is listed for this step.

GDP-DDmanHep biosynthesis, sedoheptulose-7P => GDP-DDmanHep (module M01028, partly present):
1) Sedoheptulose 7-phosphate <=> D-glycero-alpha-D-manno-Heptose 7-phosphate (R09769, EC 5.3.1.28). Catalysed by D-sedoheptulose 7-phosphate isomerase: gmhA.
2) D-glycero-alpha-D-manno-Heptose 7-phosphate <=> D-glycero-alpha-D-manno-Heptose 1,7-bisphosphate. Reaction R09770. No gene is listed for this step.
3) D-glycero-alpha-D-manno-Heptose 1,7-bisphosphate <=> D-glycero-alpha-D-manno-Heptose 1-phosphate. D-glycero-alpha-D-manno-Heptose 1,7-bisphosphate + H2O <=> D-glycero-alpha-D-manno-Heptose 1-phosphate + Orthophosphate (R09771, EC 3.1.3.83). Catalysed by D-glycero-D-manno-heptose 1,7-bisphosphate phosphatase: gmhB.
4) D-glycero-alpha-D-manno-Heptose 1-phosphate <=> GDP-D-glycero-alpha-D-manno-heptose. Reaction R09772. No gene is listed for this step.

Further reactions:
  3-Oxohexanoyl-CoA <=> Butanoyl-CoA + Acetyl-CoA. Acetyl-CoA + Butanoyl-CoA <=> CoA + 3-Oxohexanoyl-CoA (R01177, EC 2.3.1.9). Catalysed by acetyl-CoA C-acetyltransferase: HMPREF0462_0751.
  Acetoacetyl-CoA <=> Acetyl-CoA. 2 Acetyl-CoA <=> CoA + Acetoacetyl-CoA (R00238, EC 2.3.1.9). Catalysed by acetyl-CoA C-acetyltransferase: HMPREF0462_0751.
  3-Oxopropanoate <=> 3-Hydroxypropanoate. 3-Hydroxypropanoate + NADP+ <=> 3-Oxopropanoate + NADPH + H+ (R09289, EC 1.1.1.-). Catalysed by 3-hydroxy acid dehydrogenase / malonic semialdehyde reductase: HMPREF0462_1109.
  2-Hydroxymuconate <=> gamma-Oxalocrotonate (R03966, EC 5.3.2.6). Catalysed by 4-oxalocrotonate tautomerase: dmpI (HMPREF0462_0976).
  2-Hydroxy-5-methyl-cis,cis-muconate <=> 2-Oxo-5-methyl-cis-muconate (R05389, EC 5.3.2.6). Catalysed by 4-oxalocrotonate tautomerase: dmpI.
  2-Oxoglutarate <=> L-Glutamate. L-Glutamate + NADP+ + H2O <=> 2-Oxoglutarate + Ammonia + NADPH + H+ (R00248, EC 1.4.1.4). Catalysed by glutamate dehydrogenase (NADP+): HMPREF0462_1088.
  5'-Methylthioadenosine <=> 5-Methylthio-D-ribose. 5'-Methylthioadenosine + H2O <=> Adenine + 5-Methylthio-D-ribose (R01401, EC 3.2.2.9). Catalysed by adenosylhomocysteine/aminodeoxyfutalosine nucleosidase: mtnN.
  5-Phosphoribosylamine <=> 5'-Phosphoribosylglycinamide. ATP + 5-Phosphoribosylamine + Glycine <=> ADP + Orthophosphate + 5'-Phosphoribosylglycinamide (R04144, EC 6.3.4.13). Catalysed by phosphoribosylamine---glycine ligase: purD (HMPREF0462_1232).
  1-(5'-Phosphoribosyl)-5-amino-4-(N-succinocarboxamide)-imidazole <=> 1-(5'-Phosphoribosyl)-5-amino-4-imidazolecarboxamide. 1-(5'-Phosphoribosyl)-5-amino-4-(N-succinocarboxamide)-imidazole <=> Fumarate + 1-(5'-Phosphoribosyl)-5-amino-4-imidazolecarboxamide (R04559, EC 4.3.2.2). Catalysed by adenylosuccinate lyase: purB.
  trans-Anhydromevalonate 5-phosphate <=> Isopentenyl phosphate. trans-Anhydromevalonate 5-phosphate <=> Isopentenyl phosphate + CO2 (R12895, EC 4.1.1.126). Catalysed by flavin prenyltransferase: HMPREF0462_1459.
  N6-(L-1,3-Dicarboxypropyl)-L-lysine <=> L-Lysine. N6-(L-1,3-Dicarboxypropyl)-L-lysine + NAD+ + H2O <=> L-Lysine + 2-Oxoglutarate + NADH + H+ (R00715, EC 1.5.1.7). Catalysed by saccharopine dehydrogenase (NAD+, L-lysine forming): LYS1 (HMPREF0462_1493).
  Glycolate + Oxygen <=> Glyoxylate + Hydrogen peroxide (R00475, EC 1.1.3.15). Catalysed by glycolate dehydrogenase FAD-linked subunit: glcD (HMPREF0462_0913).
  D-Ribulose 1-phosphate <=> Glycerone phosphate. D-Ribulose 1-phosphate <=> Glycerone phosphate + Glycolaldehyde (R12696, EC 4.1.2.17). Catalysed by L-fuculose-phosphate aldolase: HMPREF0462_0166.
  4-Amino-5-hydroxymethyl-2-methylpyrimidine diphosphate + 2-(2-Carboxy-4-methylthiazol-5-yl)ethyl phosphate <=> Thiamin monophosphate. 4-Amino-5-hydroxymethyl-2-methylpyrimidine diphosphate + 2-(2-Carboxy-4-methylthiazol-5-yl)ethyl phosphate <=> Thiamin monophosphate + Diphosphate + CO2 (R10712, EC 2.5.1.3). Catalysed by thiamine-phosphate pyrophosphorylase: thiE.
  Demethylmenaquinol <=> Menaquinol. Demethylmenaquinol + S-Adenosyl-L-methionine <=> Menaquinol + S-Adenosyl-L-homocysteine (R09736, EC 2.1.1.163). Catalysed by demethylmenaquinone methyltransferase / 2-methoxy-6-polyprenyl-1,4-benzoquinol methylase: ubiE (HMPREF0462_1466).
  4-Hydroxybenzoate + all-trans-Polyprenyl diphosphate <=> 4-Hydroxy-3-polyprenylbenzoate. all-trans-Polyprenyl diphosphate + 4-Hydroxybenzoate <=> 4-Hydroxy-3-polyprenylbenzoate + Diphosphate (R05000, EC 2.5.1.39). Catalysed by 4-hydroxybenzoate polyprenyltransferase: HMPREF0462_0046.
  4-Hydroxy-3-polyprenylbenzoate <=> 2-Polyprenylphenol. 2-Polyprenylphenol + CO2 <=> 4-Hydroxy-3-polyprenylbenzoate (R04985, EC 4.1.1.98). Catalysed by 4-hydroxy-3-polyprenylbenzoate decarboxylase: HMPREF0462_1072; flavin prenyltransferase: HMPREF0462_1459.
  2-Methoxy-6-all-trans-polyprenyl-1,4-benzoquinol <=> 5-Methoxy-2-methyl-3-(all-trans-polyprenyl)benzene-1,4-diol. S-Adenosyl-L-methionine + 2-Methoxy-6-all-trans-polyprenyl-1,4-benzoquinol <=> S-Adenosyl-L-homocysteine + 5-Methoxy-2-methyl-3-(all-trans-polyprenyl)benzene-1,4-diol (R09737, EC 2.1.1.201). Catalysed by demethylmenaquinone methyltransferase / 2-methoxy-6-polyprenyl-1,4-benzoquinol methylase: ubiE.
  L-Cystathionine <=> L-Homocysteine. L-Cystathionine + H2O <=> L-Homocysteine + Ammonia + Pyruvate (R01286, EC 4.4.1.13). Catalysed by cysteine-S-conjugate beta-lyase: metC (HMPREF0462_0161).
  Coproporphyrin III <=> Fe-coproporphyrin III. Fe-coproporphyrin III + 2 H+ <=> Coproporphyrin III + Fe2+ (R11329, EC 4.99.1.9). Catalysed by protoporphyrin/coproporphyrin ferrochelatase: hemH.
  (Z)-But-2-ene-1,2,3-tricarboxylate <=> (2S,3R)-3-Hydroxybutane-1,2,3-tricarboxylate. (2S,3R)-3-Hydroxybutane-1,2,3-tricarboxylate <=> (Z)-But-2-ene-1,2,3-tricarboxylate + H2O (R04425, EC 4.2.1.99). Catalysed by aconitate hydratase 2 / 2-methylisocitrate dehydratase: acnB.
  L-Leucine <=> 4-Methyl-2-oxopentanoate. L-Leucine + 2-Oxoglutarate <=> 4-Methyl-2-oxopentanoate + L-Glutamate (R01090, EC 2.6.1.42). Catalysed by branched-chain amino acid aminotransferase: ilvE.
  Oxaloacetate <=> L-Aspartate. L-Aspartate + 2-Oxoglutarate <=> Oxaloacetate + L-Glutamate (R00355, EC 2.6.1.1). Catalysed by aspartate aminotransferase: HMPREF0462_0731.
  Anthraniloyl-CoA <=> 2-Methylquinolin-4-ol. Anthraniloyl-CoA + 2 Malonyl-CoA <=> 2-Methylquinolin-4-ol + 3 CO2 + 3 CoA (R12049, EC 2.3.1.-). Catalysed by acyl carrier protein: acpP (HMPREF0462_0856).
  Indoleglycerol phosphate <=> Indole. Indoleglycerol phosphate <=> Indole + D-Glyceraldehyde 3-phosphate (R02340, EC 4.2.1.20). Catalysed by tryptophan synthase alpha chain: trpA; tryptophan synthase beta chain: trpB.
  Acetate <=> Acetyl-CoA. ATP + Acetate + CoA <=> AMP + Diphosphate + Acetyl-CoA (R00235, EC 6.2.1.1). Catalysed by acetyl-CoA synthetase: acsA (HMPREF0462_0461).
  O-Phospho-4-hydroxy-L-threonine <=> 2-Amino-3-oxo-4-phosphonooxybutyrate. O-Phospho-4-hydroxy-L-threonine + NAD+ <=> 2-Amino-3-oxo-4-phosphonooxybutyrate + NADH + H+ (R05681, EC 1.1.1.262). Catalysed by 4-hydroxythreonine-4-phosphate dehydrogenase: pdxA (HMPREF0462_1606).
  2-Amino-3-oxo-4-phosphonooxybutyrate <=> 3-Amino-2-oxopropyl phosphate. 2-Amino-3-oxo-4-phosphonooxybutyrate <=> 3-Amino-2-oxopropyl phosphate + CO2 (R07406, EC 1.1.1.262). Catalysed by 4-hydroxythreonine-4-phosphate dehydrogenase: pdxA.
  3-Amino-2-oxopropyl phosphate <=> Pyridoxine phosphate. 3-Amino-2-oxopropyl phosphate + 1-Deoxy-D-xylulose 5-phosphate <=> Pyridoxine phosphate + Orthophosphate + 2 H2O (R05838, EC 2.6.99.2). Catalysed by pyridoxine 5-phosphate synthase: pdxJ (HMPREF0462_1605).
  IMP <=> Inosine. IMP + H2O <=> Inosine + Orthophosphate (R01126, EC 3.1.3.5). Catalysed by 5'/3'-nucleotidase: surE.
  AMP <=> Adenosine. AMP + H2O <=> Adenosine + Orthophosphate (R00183, EC 3.1.3.5). Catalysed by 5'/3'-nucleotidase: surE.
  Inosine <=> Hypoxanthine. Inosine + Orthophosphate <=> Hypoxanthine + alpha-D-Ribose 1-phosphate (R01863, EC 2.4.2.1). Catalysed by purine-nucleoside phosphorylase: deoD.
  Thiamine <=> Thiamin diphosphate. ATP + Thiamine <=> AMP + Thiamin diphosphate (R00619, EC 2.7.6.2). Catalysed by thiamine pyrophosphokinase: HMPREF0462_1304.
  S-Adenosyl-L-homocysteine <=> S-Ribosyl-L-homocysteine. S-Adenosyl-L-homocysteine + H2O <=> S-Ribosyl-L-homocysteine + Adenine (R00194, EC 3.2.2.9). Catalysed by adenosylhomocysteine/aminodeoxyfutalosine nucleosidase: mtnN.
  S-Ribosyl-L-homocysteine <=> L-Homocysteine. S-Ribosyl-L-homocysteine <=> (S)-4,5-Dihydroxypentane-2,3-dione + L-Homocysteine (R01291, EC 4.4.1.21). Catalysed by S-ribosylhomocysteine lyase: luxS (HMPREF0462_0160).
  7,8-Dihydroneopterin 3'-triphosphate <=> 6-Pyruvoyltetrahydropterin. 7,8-Dihydroneopterin 3'-triphosphate <=> 6-Pyruvoyltetrahydropterin + Triphosphate (R04286, EC 4.2.3.12). Catalysed by 6-pyruvoyltetrahydropterin/6-carboxytetrahydropterin synthase: HMPREF0462_0984.
  6-Amino-6-deoxyfutalosine <=> Futalosine. 6-Amino-6-deoxyfutalosine + H2O <=> Futalosine + Ammonia (R10695, EC 3.5.4.40). Catalysed by aminodeoxyfutalosine deaminase: HMPREF0462_0320.
  Ammonia <=> L-Glutamine. ATP + L-Glutamate + Ammonia <=> ADP + Orthophosphate + L-Glutamine (R00253, EC 6.3.1.2). Catalysed by glutamine synthetase: glnA (HMPREF0462_0909).
  L-Arginine <=> L-Ornithine + Urea. L-Arginine + H2O <=> L-Ornithine + Urea (R00551, EC 3.5.3.1). Catalysed by arginase: rocF (HMPREF0462_1538).
  L-Serine <=> Pyruvate. L-Serine <=> Pyruvate + Ammonia (R00220, EC 4.3.1.17). Catalysed by L-serine dehydratase: HMPREF0462_0186.
  8-Amino-7-(carboxyamino)nonanoate <=> Dethiobiotin. 8-Amino-7-(carboxyamino)nonanoate + ATP <=> Dethiobiotin + ADP + Orthophosphate (R12934, EC 6.3.3.3). Catalysed by dethiobiotin synthetase: bioD.
  UDP-N-acetyl-2-amino-2-deoxy-D-glucuronate <=> UDP-2-acetamido-2-deoxy-alpha-D-ribo-hex-3-uluronate. UDP-N-acetyl-2-amino-2-deoxy-D-glucuronate + NAD+ <=> UDP-2-acetamido-2-deoxy-alpha-D-ribo-hex-3-uluronate + NADH + H+ (R10140, EC 1.1.1.335). Catalysed by UDP-N-acetyl-2-amino-2-deoxyglucuronate dehydrogenase: HMPREF0462_0737.
  (S)-1-Pyrroline-5-carboxylate <=> L-Proline. L-Proline + NADP+ <=> (S)-1-Pyrroline-5-carboxylate + NADPH + H+ (R01251, EC 1.5.1.2). Catalysed by pyrroline-5-carboxylate reductase: proC (HMPREF0462_1168).
  UDP-alpha-D-galactose <=> UDP-glucose. UDP-glucose <=> UDP-alpha-D-galactose (R00291, EC 5.1.3.2). Catalysed by UDP-glucose 4-epimerase: galE (HMPREF0462_1107).
  1-Acyl-sn-glycerol 3-phosphate <=> Phosphatidate. Phosphatidate + CoA <=> 1-Acyl-sn-glycerol 3-phosphate + Acyl-CoA (R02241, EC 2.3.1.51). Catalysed by 1-acyl-sn-glycerol-3-phosphate acyltransferase: HMPREF0462_0058.
  (S)-1-Pyrroline-5-carboxylate <=> L-Proline. L-Proline + NAD+ <=> (S)-1-Pyrroline-5-carboxylate + NADH + H+ (R01248, EC 1.5.1.2). Catalysed by pyrroline-5-carboxylate reductase: proC.
  Phenylpyruvate <=> L-Phenylalanine. L-Phenylalanine + 2-Oxoglutarate <=> Phenylpyruvate + L-Glutamate (R00694, EC 2.6.1.1). Catalysed by aspartate aminotransferase: HMPREF0462_0731.
  D-Glucose 1-phosphate <=> D-Glucose 6-phosphate (R08639, EC 5.4.2.2). Catalysed by phosphomannomutase / phosphoglucomutase: HMPREF0462_1291.
  Ubiquinone + NADH + H+ => Ubiquinol + NAD+. Ubiquinone + NADH + H+ + 4 H+ <=> Ubiquinol + NAD+ + 4 H+ (R11945, EC 7.1.1.2). Catalysed by NADH-quinone oxidoreductase subunit A: HMPREF0462_1276; NADH-quinone oxidoreductase subunit B: HMPREF0462_1277; NADH-quinone oxidoreductase subunit C: nuoC (HMPREF0462_1278); NADH-quinone oxidoreductase subunit D: nuoD (HMPREF0462_1279); NADH-quinone oxidoreductase subunit E: HMPREF0462_1280; NADH-quinone oxidoreductase subunit F: HMPREF0462_1281; NADH-quinone oxidoreductase subunit G: HMPREF0462_1282; NADH-quinone oxidoreductase subunit H: HMPREF0462_1283; NADH-quinone oxidoreductase subunit I: HMPREF0462_1284; NADH-quinone oxidoreductase subunit J: HMPREF0462_1285; NADH-quinone oxidoreductase subunit K: HMPREF0462_1286; NADH-quinone oxidoreductase subunit L: HMPREF0462_1287; NADH-quinone oxidoreductase subunit M: HMPREF0462_1288; NADH-quinone oxidoreductase subunit N: HMPREF0462_1289.
  D-Ribose 5-phosphate <=> 5-Phospho-alpha-D-ribose 1-diphosphate. ATP + D-Ribose 5-phosphate <=> AMP + 5-Phospho-alpha-D-ribose 1-diphosphate (R01049, EC 2.7.6.1). Catalysed by ribose-phosphate pyrophosphokinase: prs (HMPREF0462_0668).
  Malonyl-[acyl-carrier protein] + Hexadecanoyl-[acp] <=> 3-Oxostearoyl-[acp]. Hexadecanoyl-[acp] + Malonyl-[acyl-carrier protein] <=> 3-Oxostearoyl-[acp] + Acyl-carrier protein + CO2 (R07762, EC 2.3.1.179). Catalysed by 3-oxoacyl-[acyl-carrier-protein] synthase II: fabF.
  3-Oxostearoyl-[acp] <=> (3R)-3-Hydroxyoctadecanoyl-[acyl-carrier protein]. 3-Oxostearoyl-[acp] + NADPH + H+ <=> (3R)-3-Hydroxyoctadecanoyl-[acyl-carrier protein] + NADP+ (R07763, EC 1.1.1.100). Catalysed by 3-oxoacyl-[acyl-carrier protein] reductase: fabG.
  (3R)-3-Hydroxyoctadecanoyl-[acyl-carrier protein] <=> (2E)-Octadecenoyl-[acp]. (3R)-3-Hydroxyoctadecanoyl-[acyl-carrier protein] <=> (2E)-Octadecenoyl-[acp] + H2O (R07764, EC 2.3.1.-, 4.2.1.-). Catalysed by 3-hydroxyacyl-[acyl-carrier-protein] dehydratase: fabZ.
  (2E)-Octadecenoyl-[acp] <=> Octadecanoyl-[acyl-carrier protein]. (2E)-Octadecenoyl-[acp] + NADH + H+ <=> Octadecanoyl-[acyl-carrier protein] + NAD+ (R07765, EC 1.3.1.9). Catalysed by enoyl-[acyl-carrier protein] reductase I: HMPREF0462_0248.
  CoA <=> Acyl-carrier protein. CoA + Apo-[acyl-carrier protein] <=> Adenosine 3',5'-bisphosphate + Acyl-carrier protein (R01625, EC 2.7.8.7). Catalysed by holo-[acyl-carrier protein] synthase: acpS (HMPREF0462_0599).
  Acetoacetyl-CoA <=> Acetoacetate. Succinyl-CoA + Acetoacetate <=> Succinate + Acetoacetyl-CoA (R00410, EC 2.8.3.5). Catalysed by 3-oxoacid CoA-transferase subunit A: HMPREF0462_0752; 3-oxoacid CoA-transferase subunit B: HMPREF0462_0753.
  Fumarate <=> L-Aspartate. L-Aspartate <=> Fumarate + Ammonia (R00490, EC 4.3.1.1). Catalysed by aspartate ammonia-lyase: aspA (HMPREF0462_0708).
  L-Glutamate <=> L-Glutamine. L-Glutamine + H2O <=> L-Glutamate + Ammonia (R00256, EC 6.3.5.5). Catalysed by carbamoyl-phosphate synthase large subunit: carB; carbamoyl-phosphate synthase small subunit: carA.
  2-Oxoglutaramate <=> 2-Oxoglutarate. 2-Oxoglutaramate + H2O <=> 2-Oxoglutarate + Ammonia (R00269, EC 3.5.1.3). Catalysed by omega-amidase: HMPREF0462_0366.
  L-Glutamate <=> D-Glutamate (R00260, EC 5.1.1.3). Catalysed by glutamate racemase: murI (HMPREF0462_0867).
  L-Glutamate <=> (S)-1-Pyrroline-5-carboxylate. (S)-1-Pyrroline-5-carboxylate + NAD+ + 2 H2O <=> L-Glutamate + NADH + H+ (R00707, EC 1.2.1.88). Catalysed by RHH-type transcriptional regulator, proline utilization regulon repressor / proline dehydrogenase / delta 1-pyrroline-5-carboxylate dehydrogenase: HMPREF0462_0067.
  (4R)-4-Hydroxy-2-oxoglutarate <=> L-erythro-4-Hydroxyglutamate. L-erythro-4-Hydroxyglutamate + 2-Oxoglutarate <=> (4R)-4-Hydroxy-2-oxoglutarate + L-Glutamate (R05052, EC 2.6.1.1). Catalysed by aspartate aminotransferase: HMPREF0462_0731.
  L-erythro-4-Hydroxyglutamate <=> L-1-Pyrroline-3-hydroxy-5-carboxylate. L-1-Pyrroline-3-hydroxy-5-carboxylate + NAD+ + 2 H2O <=> L-erythro-4-Hydroxyglutamate + NADH + H+ (R04444, EC 1.2.1.88). Catalysed by RHH-type transcriptional regulator, proline utilization regulon repressor / proline dehydrogenase / delta 1-pyrroline-5-carboxylate dehydrogenase: HMPREF0462_0067.
  L-erythro-4-Hydroxyglutamate <=> L-1-Pyrroline-3-hydroxy-5-carboxylate. L-1-Pyrroline-3-hydroxy-5-carboxylate + NADP+ + 2 H2O <=> L-erythro-4-Hydroxyglutamate + NADPH + H+ (R04445, EC 1.2.1.88). Catalysed by RHH-type transcriptional regulator, proline utilization regulon repressor / proline dehydrogenase / delta 1-pyrroline-5-carboxylate dehydrogenase: HMPREF0462_0067.
  L-erythro-4-Hydroxyglutamate <=> L-4-Hydroxyglutamate semialdehyde. L-erythro-4-Hydroxyglutamate + NADH + H+ <=> L-4-Hydroxyglutamate semialdehyde + NAD+ + H2O (R05051, EC 1.2.1.88). Catalysed by RHH-type transcriptional regulator, proline utilization regulon repressor / proline dehydrogenase / delta 1-pyrroline-5-carboxylate dehydrogenase: HMPREF0462_0067.
  Glyoxylate <=> Glycolate. Glycolate + Acceptor <=> Glyoxylate + Reduced acceptor (R00476, EC 1.1.99.14). Catalysed by glycolate dehydrogenase FAD-linked subunit: glcD.
  Acetate <=> Acetyl adenylate. ATP + Acetate <=> Diphosphate + Acetyl adenylate (R00316, EC 6.2.1.1). Catalysed by acetyl-CoA synthetase: acsA.
  Acetyl adenylate <=> Acetyl-CoA. Acetyl adenylate + CoA <=> AMP + Acetyl-CoA (R00236, EC 6.2.1.1). Catalysed by acetyl-CoA synthetase: acsA.
  Pyruvate <=> (R)-Lactate. (R)-Lactate + Acceptor <=> Pyruvate + Reduced acceptor (R00297, EC 1.1.99.6). Catalysed by D-lactate dehydrogenase: HMPREF0462_1236.
  Pyruvate <=> L-Cysteine. L-Cysteine + H2O <=> Hydrogen sulfide + Pyruvate + Ammonia (R00782, EC 4.4.1.13). Catalysed by cysteine-S-conjugate beta-lyase: metC.
  L-Cystine <=> Thiocysteine. L-Cystine + H2O <=> Pyruvate + Ammonia + Thiocysteine (R02408, EC 4.4.1.13). Catalysed by cysteine-S-conjugate beta-lyase: metC.
  L-Cysteate <=> 3-Sulfopyruvate. L-Cysteate + 2-Oxoglutarate <=> 3-Sulfopyruvate + L-Glutamate (R02433, EC 2.6.1.1). Catalysed by aspartate aminotransferase: HMPREF0462_0731.
  D-Alanine <=> D-Alanyl-D-alanine. ATP + 2 D-Alanine <=> ADP + Orthophosphate + D-Alanyl-D-alanine (R01150, EC 6.3.2.4). Catalysed by D-alanine-D-alanine ligase: HMPREF0462_0672.
  3-Sulfinylpyruvate <=> 3-Sulfino-L-alanine. 3-Sulfino-L-alanine + 2-Oxoglutarate <=> 3-Sulfinylpyruvate + L-Glutamate (R02619, EC 2.6.1.1). Catalysed by aspartate aminotransferase: HMPREF0462_0731.
  L-Cysteine + [Enzyme]-cysteine <=> [Enzyme]-S-sulfanylcysteine. [Enzyme]-cysteine + L-Cysteine <=> [Enzyme]-S-sulfanylcysteine + L-Alanine (R07460, EC 2.8.1.7). Catalysed by cysteine desulfurase: nifS (HMPREF0462_0275).
  Mercaptopyruvate <=> L-Cysteine. L-Cysteine + 2-Oxoglutarate <=> Mercaptopyruvate + Glutamate (R00896, EC 2.6.1.1). Catalysed by aspartate aminotransferase: HMPREF0462_0731.
  (9Z,12Z,15Z)-Octadecatrienoic acid <=> Phosphatidylcholine. Phosphatidylcholine + H2O <=> 1-Acyl-sn-glycero-3-phosphocholine + (9Z,12Z,15Z)-Octadecatrienoic acid (R07859, EC 3.1.1.4). Catalysed by phospholipase A1/A2: HMPREF0462_0920.
  (9Z,12Z,15Z)-Octadecatrienoic acid <=> Phosphatidylcholine. Phosphatidylcholine + H2O <=> 2-Acyl-sn-glycero-3-phosphocholine + (9Z,12Z,15Z)-Octadecatrienoic acid (R07860, EC 3.1.1.32). Catalysed by phospholipase A1/A2: HMPREF0462_0920.
  D-Phenylalanine <=> Phenylpyruvate. D-Phenylalanine + H2O + Quinone <=> Phenylpyruvate + Ammonia + Hydroquinone (R01374, EC 1.4.5.1). Catalysed by D-amino-acid dehydrogenase: HMPREF0462_0995.
  2-Phenylacetamide <=> Phenylacetic acid. 2-Phenylacetamide + H2O <=> Phenylacetic acid + Ammonia (R02540, EC 3.5.1.4). Catalysed by amidase: amiE (HMPREF0462_0351).
  GTP <=> Guanosine 3'-diphosphate 5'-triphosphate. ATP + GTP <=> AMP + Guanosine 3'-diphosphate 5'-triphosphate (R00429, EC 2.7.6.5). Catalysed by GTP diphosphokinase / guanosine-3',5'-bis(diphosphate) 3'-diphosphatase: HMPREF0462_0632.
  Guanosine 3'-diphosphate 5'-triphosphate <=> Guanosine 3',5'-bis(diphosphate). Guanosine 3'-diphosphate 5'-triphosphate + H2O <=> Guanosine 3',5'-bis(diphosphate) + Orthophosphate (R03409, EC 3.6.1.11, 3.6.1.40). Catalysed by exopolyphosphatase / guanosine-5'-triphosphate,3'-diphosphate pyrophosphatase: HMPREF0462_0331.
